Porphyrin and chlorophyll metabolism in an organism or community that the file does not name
Subsystem of C. aerofaciens H1 (complicatedZ/CGP), a genome-scale metabolic model of an organism or community that the file does not name. It holds 16 reactions and 13 genes.
The model file names no subsystems; reactions are grouped by the subsystem or pathway that their identifiers have in BiGG, VMH, KEGG or MetaCyc, so a group may be only a fragment of its pathway.

1. adenosylcobyric acid synthase (glutamine-hydrolysing) (rxn03540_c0), EC 6.3.5.10
   4 H2O + 4 ATP + 4 L-Glutamine + Adenosyl cobyrinate diamide -> 4 ADP + 4 Phosphate + 4 L-Glutamate + 4 H+ + Adenosylcobyric acid  (cytosol)
   Genes: AGJKEOFB_01115

2. L-Glutamate:tRNA(Glu) ligase (AMP-forming) (rxn06937_c0), EC 6.1.1.17, 6.1.1.24
   ATP + L-Glutamate + tRNA-Glu -> PPi + AMP + H+ + L-Glutamyl-tRNA-Glu  (cytosol)
   Genes: AGJKEOFB_01105 or AGJKEOFB_01105

3. adenosylcobyric acid:(R)-1-aminopropan-2-yl phosphate ligase (rxn04384_c0), EC 6.3.1.10
   ATP + (R)-1-Aminopropan-2-yl phosphate + Adenosylcobyric acid -> ADP + Phosphate + H+ + Adenosyl cobinamide phosphate  (cytosol)
   Genes: AGJKEOFB_01117

4. Adenosyl cobinamide phosphate guanyltransferase (rxn03537_c0), EC 2.7.7.62
   GTP + Adenosyl cobinamide phosphate -> PPi + H+ + Adenosylcobinamide-GDP  (cytosol)
   Genes: AGJKEOFB_01120

5. Adenosylcobalamin 5'-phosphate synthase (rxn03538_c0), EC 2.7.8.26
   alpha-Ribazole + Adenosylcobinamide-GDP <-> H+ + GMP + Calomide  (cytosol)
   Genes: AGJKEOFB_01119

6. adenosylcobyric acid:(R)-1-aminopropan-2-ol ligase (ADP-forming) (rxn05054_c0), EC 6.3.1.10
   ATP + 1-Aminopropan-2-ol + Adenosylcobyric acid -> ADP + Phosphate + H+ + Adenosyl cobinamide  (cytosol)
   Genes: AGJKEOFB_01117

7. Adenosyl cobinamide kinase (rxn03536_c0), EC 2.7.1.156
   ATP + Adenosyl cobinamide -> ADP + H+ + Adenosyl cobinamide phosphate  (cytosol)
   Genes: AGJKEOFB_01120

8. rxn04413 (rxn04413_c0), EC 2.7.1.156
   GTP + Adenosyl cobinamide -> GDP + H+ + Adenosyl cobinamide phosphate  (cytosol)
   Genes: AGJKEOFB_01120

9. precorrin-8X methylmutase (rxn04052_c0), EC 5.4.1.2, 5.4.99.60
   2 H+ + Cobalt-precorrin 8 <-> Cobyrinate  (cytosol)
   Genes: AGJKEOFB_01113

10. cobyrinate:L-glutamine amido-ligase (ADP-forming) (rxn06979_c0), EC 6.3.5.11
   2 H2O + 2 ATP + 2 L-Glutamine + Cobyrinate -> 2 ADP + 2 Phosphate + 2 L-Glutamate + 2 H+ + Cob(II)yrinate diamide  (cytosol)
   Genes: AGJKEOFB_01122

11. Nicotinate-nucleotide:dimethylbenzimidazole phospho-D-ribosyltransferase (rxn02897_c0), EC 2.4.2.21
   Nicotinate ribonucleotide + Dimethylbenzimidazole <-> H+ + Niacin + alpha-Ribazole 5'-phosphate  (cytosol)
   Genes: AGJKEOFB_01121

12. precorrin-3B C17-methyltransferase (rxn04047_c0), EC 2.1.1.131
   S-Adenosyl-L-methionine + Cobalt-precorrin 3 <-> S-Adenosyl-homocysteine + Cobalt-precorrin 4  (cytosol)
   Genes: AGJKEOFB_01124

13. cobalt-precorrin-4 methyltransferase (rxn04048_c0), EC 2.1.1.133
   S-Adenosyl-L-methionine + Cobalt-precorrin 4 <-> S-Adenosyl-homocysteine + H+ + Cobalt-precorrin 5  (cytosol)
   Genes: AGJKEOFB_01128

14. S-adenosyl-L-methionine:cobalt-precorrin-5B (C1)-methyltransferase (rxn07587_c0), EC 2.1.1.195
   S-Adenosyl-L-methionine + Cobalt-precorrin 5B <-> S-Adenosyl-homocysteine + H+ + Cobalt-precorrin 6  (cytosol)
   Genes: AGJKEOFB_01127

15. precorrin-6A reductase (rxn04050_c0), EC 1.3.1.54
   NADPH + H+ + Cobalt-precorrin 6 <-> NADP + Cobalt-precorrin 6B  (cytosol)
   Genes: AGJKEOFB_01112

16. cobalt-precorrin 5A acylhydrolase (rxn07586_c0), EC 3.7.1.12
   H2O + Cobalt-precorrin 5 <-> Acetaldehyde + Cobalt-precorrin 5B  (cytosol)
   Genes: AGJKEOFB_01125

Genes: AGJKEOFB_01128, AGJKEOFB_01117, AGJKEOFB_01105, AGJKEOFB_01120, AGJKEOFB_01115, AGJKEOFB_01113, AGJKEOFB_01125, AGJKEOFB_01127, AGJKEOFB_01119, AGJKEOFB_01122, AGJKEOFB_01121, AGJKEOFB_01124, AGJKEOFB_01112